One subsystem of SRR9206171.asm1 (Gibbons-Lab/2021_microbiome_course_data), a genome-scale metabolic model of an organism or community that the file does not name: 22 reactions and 7 genes.
The model file names no subsystems; reactions are grouped by the subsystem or pathway that their identifiers have in BiGG, VMH, KEGG or MetaCyc, so a group may be only a fragment of its pathway.

1. 1,4-alpha-D-glucan transport via diffusion (extracellular to periplasm) irreversible, EC 2.4.1.161
   1,4-alpha-D-glucan [extracellular space] -> 1,4-alpha-D-glucan [periplasm]

2. Ampicilin transport  extracellular
   Ampicillin [extracellular space] <-> Ampicillin [periplasm]

3. L Carnosine transport via diffusion  extracellular to periplasm
   L-Carnosine [extracellular space] <-> L-Carnosine [periplasm]

4. Chloramphenicol transport via TolC system
   Chloramphenicol [periplasm] + H+ [periplasm] -> Chloramphenicol [extracellular space] + H+ [cytosol]
   Genes: k141_56_28 or (k141_31_47 and k141_40_71) or (k141_31_45 and k141_40_71 and k141_47_120)

5. Deoxyadenosine transport via diffusion (extracellular to periplasm)
   Deoxyadenosine [extracellular space] <-> Deoxyadenosine [periplasm]

6. Deoxycytidine transport via diffusion (extracellular to periplasm)
   Deoxycytidine [extracellular space] <-> Deoxycytidine [periplasm]

7. Doxorubicin transport via TolC system
   Doxorubicin [periplasm] + H+ [periplasm] -> Doxorubicin [extracellular space] + H+ [cytosol]
   Genes: k141_31_47 and k141_40_71

8. Deoxyuridine transport via diffusion (extracellular to periplasm)
   Deoxyuridine [extracellular space] <-> Deoxyuridine [periplasm]

9. Ferric-dicitrate transport via ton system (extracellular)
   Fe(III)dicitrate [extracellular space] + H+ [periplasm] -> Fe(III)dicitrate [periplasm] + H+ [cytosol]
   Genes: k141_28_8

10. Fe-enterobactin transport via ton system (extracellular)
   Fe-enterobactin [extracellular space] + H+ [periplasm] -> Fe-enterobactin [periplasm] + H+ [cytosol]
   Genes: k141_28_8

11. Fusidic acid transport via TolC system
   Fusidic acid [periplasm] + H+ [periplasm] -> Fusidic acid [extracellular space] + H+ [cytosol]
   Genes: k141_31_47 and k141_40_71

12. Inosine transport via diffusion (extracellular to periplasm)
   Inosine [extracellular space] <-> Inosine [periplasm]

13. M xylene  outer membrane porin transport
   M-Xylene [extracellular space] <-> M-Xylene [periplasm]

14. Pentasulfonate transport via diffusion  extracellular to periplasm
   Pentanesulfonate [extracellular space] <-> Pentanesulfonate [periplasm]

15. Heme ton dependend transport system  extracellular to periplasm
   H+ [periplasm] + Protoheme [extracellular space] -> H+ [cytosol] + Protoheme [periplasm]
   Genes: k141_30_320

16. P xylene  outer membrane porin transport
   P-methyltoluene [extracellular space] <-> P-methyltoluene [periplasm]

17. Salmochelin S4 Fe III transport via ton system extracellular
   H+ [periplasm] + Salmochelin-S4-Fe-III [extracellular space] -> H+ [cytosol] + Salmochelin-S4-Fe-III [periplasm]
   Genes: k141_30_320

18. Trinitrotoluene transport via diffusion  extracellular to periplasm  irreversible
   2 4 6 Trinitrotoluene [extracellular space] -> 2 4 6 Trinitrotoluene [periplasm]

19. Toluene  outer membrane porin transport
   Toluene [extracellular space] <-> Toluene [periplasm]

20. Tetracycline transport via TolC system
   H+ [periplasm] + Tetracycline [periplasm] -> H+ [cytosol] + Tetracycline [extracellular space]
   Genes: k141_56_28 or (k141_31_47 and k141_40_71) or (k141_31_45 and k141_40_71 and k141_47_120)

21. Novobiocin transport via diffusion (extracellular to periplasm)
   Novobiocin [extracellular space] <-> Novobiocin [periplasm]
   Genes: none (spontaneous)

22. Novobiocin transport via TolC system
   H+ [periplasm] + Novobiocin [periplasm] -> H+ [cytosol] + Novobiocin [extracellular space]
   Genes: k141_31_47 and k141_40_71

Genes: k141_56_28, k141_31_47, k141_40_71, k141_31_45, k141_47_120, k141_28_8, k141_30_320

Subsystem: Transport, Outer Membrane